Phosphatidylinositol signaling system in Saccharomyces cerevisiae S288C
Subsystem of Model Exported from COBRA Toolbox (hongzhonglu/yeast_GEM_multi_omics_analysis), a genome-scale metabolic model of Saccharomyces cerevisiae S288C. It holds 4 reactions and 1 gene.

1. 4PP-IP5 pyrophosphorylation to 4,5-PP2-IP4 (r_0074)
   4-diphospho-1D-myo-inositol pentakisphosphate + ATP + H+ -> 4,5-bis(diphospho)-1D-myo-inositol tetrakisphosphate + ADP  (cytoplasm)
   Genes: KCS1 [YDR017C]
   Note: model.S(601,57) curated (PR #222) | model.S(610,57) curated (PR #222)

2. 5-diphosphoinositol-1,2,3,4,6-pentakisphosphate synthase (r_0083)
   ATP + myo-inositol hexakisphosphate -> 5-diphospho-1D-myo-inositol pentakisphosphate + ADP  (cytoplasm)
   Genes: KCS1 [YDR017C]
   Note: model.S(601,66) curated (PR #222)

3. 6PP-IP5 pyrophosphorylation to 5,6-PP2-IP4 (r_0093)
   6-diphospho-1D-myo-inositol pentakisphosphate + ATP + H+ -> 5,6-bis(diphospho)-1D-myo-inositol tetrakisphosphate + ADP  (cytoplasm)
   Genes: KCS1 [YDR017C]
   Note: alternative MetaNetX ID MNXR112453 (PR #220) | alternative KEGG ID R08964 (PR #220) | model.S(601,76) curated (PR #222) | model.S(610,76) curated (PR #222)

4. diphosphoinositol-1,3,4,6-tetrakisphosphate synthase (r_0358)
   ATP + 2 H+ + myo-inositol 1,3,4,5,6-pentakisphosphate + 2 phosphate -> 5,6-bis(diphospho)-1D-myo-inositol tetrakisphosphate + ADP + 2 H2O  (cytoplasm)
   Genes: KCS1 [YDR017C]
   Note: model.S(601,315) curated (PR #222)